Cardiolipin Biosynthesis CL(i-14:0/i-16:0/i-20:0/i-22:0) (SMP0063223, PW064182)

Organism: Homo sapiens
Category: Disease

Summary:
Cardiolipin (CL) is an important component of the inner mitochondrial membrane where it constitutes about 20% of the total lipid composition. It is essential for the optimal function of numerous enzymes that are involved in mitochondrial energy metabolism. (Wikipedia) Cardiolipin biosynthesis occurs mainly in the mitochondria, but there also exists an alternative synthesis route for CDP-diacylglycerol that takes place in the endoplasmic reticulum. This second route may supplement this pathway. All membrane-localized enzymes are coloured dark green in the image. First, dihydroxyacetone phosphate (or glycerone phosphate) from glycolysis is used by the cytosolic enzyme glycerol-3-phosphate dehydrogenase [NAD(+)] to synthesize sn-glycerol 3-phosphate. Second, the mitochondrial outer membrane enzyme glycerol-3-phosphate acyltransferase esterifies an acyl-group to the sn-1 position of sn-glycerol 3-phosphate to form 1-acyl-sn-glycerol 3-phosphate (lysophosphatidic acid or LPA). Third, the enzyme 1-acyl-sn-glycerol-3-phosphate acyltransferase converts LPA into phosphatidic acid (PA or 1,2-diacyl-sn-glycerol 3-phosphate) by esterifying an acyl-group to the sn-2 position of the glycerol backbone. PA is then transferred to the inner mitochondrial membrane to continue cardiolipin synthesis. Fourth, magnesium-dependent phosphatidate cytidylyltransferase catalyzes the conversion of PA into CDP-diacylglycerol. Fifth, CDP-diacylglycerol--glycerol-3-phosphate 3-phosphatidyltransferase synthesizes phosphatidylglycerophosphate (PGP). Sixth, phosphatidylglycerophosphatase and protein-tyrosine phosphatase dephosphorylates PGP to form phosphatidylglycerol (PG). Last, cardiolipin synthase catalyzes the synthesis of cardiolipin by transferring a phosphatidyl group from a second CDP-diacylglycerol to PG. It requires a divalent metal cation cofactor. Newly synthesized cardiolipins undergo remodeling, a process carried out by the enzyme tafazzin. A mutated tafazzin gene disrupts this post-synthetic remodeling and causes Barth syndrome (BTHS), an X-linked human disease (PMID: 16973164). BTHS patients seem to lack acyl specificity and consequently, many potential cardiolipin species can exist (PMID: 16226238).

Proteins:
Phosphatidate cytidylyltransferase 2 (CDS2, O95674); Cardiolipin synthase (CRLS1, Q9UJA2); CDP-diacylglycerol--glycerol-3-phosphate 3-phosphatidyltransferase, mitochondrial (PGS1, Q32NB8); Glycerol-3-phosphate acyltransferase 1, mitochondrial (GPAM, Q9HCL2); Glycerol-3-phosphate dehydrogenase [NAD(+)], cytoplasmic (GPD1, P21695); Phosphatidylglycerophosphatase and protein-tyrosine phosphatase 1 (PTPMT1, Q8WUK0); 1-acyl-sn-glycerol-3-phosphate acyltransferase epsilon (AGPAT5, Q9NUQ2)

Metabolites:
CDP-DG(i-14:0/i-16:0); CDP-DG(i-20:0/i-22:0); CL(i-14:0/i-16:0/i-20:0/i-22:0); Coenzyme A; Cytidine monophosphate; Cytidine triphosphate; Dihydroxyacetone phosphate; Glycerol 3-phosphate; Hydrogen Ion; Isohexadecanoyl-CoA; Isotetradecanoyl-CoA; LPA(i-14:0/0:0); NAD; NADH; PA(i-14:0/i-16:0); PG(i-14:0/i-16:0); PGP(i-14:0/i-16:0); Phosphate; Pyrophosphate; Water

Reactions:
1. NADH + Dihydroxyacetone phosphate + Hydrogen Ion => NAD + Glycerol 3-phosphate; enzyme: Glycerol-3-phosphate dehydrogenase [NAD(+)], cytoplasmic (GPD1)
2. Isotetradecanoyl-CoA + Glycerol 3-phosphate => Coenzyme A + LPA(i-14:0/0:0); enzyme: Glycerol-3-phosphate acyltransferase 1, mitochondrial (GPAM)
3. LPA(i-14:0/0:0) + Isohexadecanoyl-CoA => Coenzyme A + PA(i-14:0/i-16:0); enzyme: 1-acyl-sn-glycerol-3-phosphate acyltransferase epsilon (AGPAT5)
4. Cytidine triphosphate + PA(i-14:0/i-16:0) => CDP-DG(i-14:0/i-16:0) + Pyrophosphate; enzyme: Phosphatidate cytidylyltransferase 2 (CDS2); EC 2.7.7.41
5. CDP-DG(i-14:0/i-16:0) + Glycerol 3-phosphate => Cytidine monophosphate + PGP(i-14:0/i-16:0); enzyme: CDP-diacylglycerol--glycerol-3-phosphate 3-phosphatidyltransferase, mitochondrial (PGS1); EC 2.7.8.5
6. Water + PGP(i-14:0/i-16:0) => PG(i-14:0/i-16:0) + Phosphate; enzyme: Phosphatidylglycerophosphatase and protein-tyrosine phosphatase 1 (PTPMT1)
7. PG(i-14:0/i-16:0) + CDP-DG(i-20:0/i-22:0) => Cytidine monophosphate + CL(i-14:0/i-16:0/i-20:0/i-22:0); enzyme: Cardiolipin synthase (CRLS1)

Linked pathways:
Glycolysis via Dihydroxyacetone phosphate

References:
PMID 16678169, PMID 21173190, PMID 22409430, PMID 18238778, PMID 16460752, PMID 24549054, PMID 7772607, PMID 14702039, PMID 17974005